One subsystem of Lactobacillus kunkeei strain LAla (Tjmoutinho/Lactobacillus), a genome-scale metabolic model of Apilactobacillus kunkeei: 6 reactions and 6 genes.
The model file names no subsystems; reactions are grouped by the subsystem or pathway that their identifiers have in BiGG, VMH, KEGG or MetaCyc, so a group may be only a fragment of its pathway.

1. ATP:thiamine diphosphotransferase, EC 2.7.6.2
   ATP + Thiamin <=> AMP + TPP + H+  (cytosol)
   Genes: 148814_._9_._peg_._702

2. ATP:thiamin-phosphate phosphotransferase, EC 2.7.4.16
   ATP + H+ + Thiamine phosphate <=> ADP + TPP  (cytosol)
   Genes: 148814_._9_._peg_._674

3. Thiamin hydrolase, EC 3.5.99.2
   H2O + Thiamin => H+ + Toxopyrimidine + 4-Methyl-5--2-hydroxyethyl-thiazole  (cytosol)
   Genes: 148814_._9_._peg_._66

4. ATP:4-amino-5-hydroxymethyl-2-methylpyrimidine 5-phosphotransferase, EC 2.7.1.49
   ATP + Toxopyrimidine <=> ADP + H+ + 4-Amino-5-phosphomethyl-2-methylpyrimidine  (cytosol)
   Genes: 148814_._9_._peg_._1155 or 148814_._9_._peg_._65

5. ATP:4-amino-2-methyl-5-phosphomethylpyrimidine phosphotransferase, EC 2.7.4.7
   ATP + H+ + 4-Amino-5-phosphomethyl-2-methylpyrimidine <=> ADP + 4-Amino-2-methyl-5-diphosphomethylpyrimidine  (cytosol)
   Genes: 148814_._9_._peg_._1155 or 148814_._9_._peg_._65

6. 2-methyl-4-amino-5-hydroxymethylpyrimidine-diphosphate:4-methyl-5-(2-phosphoethyl)-thiazole 2-methyl-4-aminopyridine-5-methenyltransferase, EC 2.5.1.3
   4-Methyl-5--2-phosphoethyl-thiazole + 4-Amino-2-methyl-5-diphosphomethylpyrimidine <=> PPi + Thiamine phosphate  (cytosol)
   Genes: 148814_._9_._peg_._64

Genes: 148814_._9_._peg_._64, 148814_._9_._peg_._1155, 148814_._9_._peg_._65, 148814_._9_._peg_._702, 148814_._9_._peg_._66, 148814_._9_._peg_._674

Subsystem: Thiamine metabolism